Phenylalanine, tyrosine and tryptophan biosynthesis in Lacticaseibacillus casei M36
Subsystem of Lactobacillus casei M36 (Tjmoutinho/Lactobacillus), a genome-scale metabolic model of Lacticaseibacillus casei M36. It holds 7 reactions and 9 genes.
The model file names no subsystems; reactions are grouped by the subsystem or pathway that their identifiers have in BiGG, VMH, KEGG or MetaCyc, so a group may be only a fragment of its pathway.

1. Shikimate:NADP+ 3-oxidoreductase, EC 1.1.1.25, 1.1.1.282
   NADP + Shikimate ⇌ NADPH + H+ + 3-Dehydroshikimate  (cytosol)
   Genes: 1051657_._3_._peg_._556 or 1051657_._3_._peg_._558

2. L-arogenate:2-oxoglutarate aminotransferase, EC 2.6.1.57, 2.6.1.78
   Oxaloacetate + Pretyrosine ⇌ L-Aspartate + Prephenate  (cytosol)
   Genes: 1051657_._3_._peg_._1043 or 1051657_._3_._peg_._2407

3. N-(5-Phospho-D-ribosyl)anthranilate:pyrophosphate phosphoribosyl-transferase, EC 2.4.2.18
   Anthranilate + PRPP → PPi + H+ + N-5-phosphoribosyl-anthranilate  (cytosol)
   Genes: 1051657_._3_._peg_._95

4. N-(5-Phospho-beta-D-ribosyl)anthranilate ketol-isomerase, EC 5.3.1.24
   N-5-phosphoribosyl-anthranilate ⇌ 1-(2-carboxyphenylamino)-1-deoxyribulose 5-phosphate  (cytosol)
   Genes: 1051657_._3_._peg_._93

5. 1-(2-Carboxyphenylamino)-1-deoxy-D-ribulose-5-phosphate carboxy-lyase(cyclizing), EC 4.1.1.48
   H+ + 1-(2-carboxyphenylamino)-1-deoxyribulose 5-phosphate → H2O + CO2 + Indoleglycerol phosphate  (cytosol)
   Genes: 1051657_._3_._peg_._94

6. (1S,2R)-1-C-(indol-3-yl)glycerol 3-phosphate D-glyceraldehyde-3-phosphate-lyase, EC 4.1.2.8, 4.2.1.20
   Indoleglycerol phosphate ⇌ Glyceraldehyde3-phosphate + indol  (cytosol)
   Genes: 1051657_._3_._peg_._91 and 1051657_._3_._peg_._92

7. L-serine hydro-lyase (adding indole; L-tryptophan-forming), EC 4.2.1.122, 4.2.1.20
   L-Serine + indol → H2O + L-Tryptophan  (cytosol)
   Genes: 1051657_._3_._peg_._91 and 1051657_._3_._peg_._92